Cardiolipin Biosynthesis CL(16:0/18:1(9Z)/20:1(11Z)/20:1(11Z)) (SMP0081056, PW082072)

Organism: Arabidopsis thaliana
Category: Metabolic

Steps
1. NADH + Dihydroxyacetone phosphate + Hydrogen Ion => NAD + Glycerol 3-phosphate; catalyst: Glycerol-3-phosphate dehydrogenase [NAD(+)], chloroplastic (DHAPRD)
2. Palmityl-CoA + Glycerol 3-phosphate => Coenzyme A + LPA(16:0/0:0); catalyst: glycerol-3-phosphate acyltransferase 1 (GPAT1)
3. Oleoyl-CoA + LPA(16:0/0:0) => Coenzyme A + PA(16:0/18:1(9Z)); catalyst: 1-acyl-sn-glycerol-3-phosphate acyltransferase 3 (LPAT3)
4. Transport: PA(16:0/18:1(9Z)) [Mitochondrial Outer Membrane] => PA(16:0/18:1(9Z)) [Mitochondrial Inner Membrane]
5. PA(16:0/18:1(9Z)) + Cytidine triphosphate => CDP-DG(16:0/18:1(9Z)) + Pyrophosphate; catalyst: Phosphatidate cytidylyltransferase 1 (CDS1); EC 2.7.7.41
6. CDP-DG(16:0/18:1(9Z)) + Glycerol 3-phosphate => Cytidine monophosphate + PGP(16:0/18:1(9Z)); catalyst: CDP-diacylglycerol--glycerol-3-phosphate 3-phosphatidyltransferase 1, chloroplastic (PGP1); EC 2.7.8.5
7. Water + PGP(16:0/18:1(9Z)) => PG(16:0/18:1(9Z)) + Phosphate; catalyst: Putative dual specificity protein phosphatase DSP8 (AT2G35680)
8. PG(16:0/18:1(9Z)) + CDP-DG(20:1(11Z)/20:1(11Z)) => Cytidine monophosphate + CL(16:0/18:1(9Z)/20:1(11Z)/20:1(11Z)); catalyst: Cardiolipin synthase (CMP-forming), mitochondrial (CLS)

Linked pathways
Glycolysis via Dihydroxyacetone phosphate

Proteins
Cardiolipin synthase (CMP-forming), mitochondrial (CLS, Q93YW7); Phosphatidate cytidylyltransferase 1 (CDS1, O04928); 1-acyl-sn-glycerol-3-phosphate acyltransferase 3 (LPAT3, Q9SYC8); Putative dual specificity protein phosphatase DSP8 (AT2G35680, Q9ZQP1); glycerol-3-phosphate acyltransferase 1 (GPAT1, Q9SHJ5); CDP-diacylglycerol--glycerol-3-phosphate 3-phosphatidyltransferase 1, chloroplastic (PGP1, O80952); Glycerol-3-phosphate dehydrogenase [NAD(+)] 1, chloroplastic (DHAPRD, Q9SCX9)

Metabolites
CDP-DG(16:0/18:1(9Z)); CDP-DG(20:1(11Z)/20:1(11Z)); CL(16:0/18:1(9Z)/20:1(11Z)/20:1(11Z)); Coenzyme A; Cytidine monophosphate; Cytidine triphosphate; Dihydroxyacetone phosphate; Glycerol 3-phosphate; Hydrogen Ion; LPA(16:0/0:0); NAD; NADH; Oleoyl-CoA; PA(16:0/18:1(9Z)); PG(16:0/18:1(9Z)); PGP(16:0/18:1(9Z)); Palmityl-CoA; Phosphate; Pyrophosphate; Water

Summary
Cardiolipin (CL) is an important component of the inner mitochondrial membrane, and it is essential for the optimal function of numerous enzymes that are involved in mitochondrial energy metabolism (Wikipedia). Cardiolipin biosynthesis occurs mainly in the mitochondria. All membrane-localized enzymes are coloured dark green in the image. First, dihydroxyacetone phosphate (or glycerone phosphate) from glycolysis is used by the chloroplastic enzyme glycerol-3-phosphate dehydrogenase [NAD(+)] to synthesize sn-glycerol 3-phosphate. Second, the mitochondrial enzyme glycerol-3-phosphate acyltransferase esterifies an acyl-group to the sn-1 position of sn-glycerol 3-phosphate to form 1-acyl-sn-glycerol 3-phosphate (lysophosphatidic acid or LPA). Third, the enzyme 1-acyl-sn-glycerol-3-phosphate acyltransferase converts LPA into phosphatidic acid (PA or 1,2-diacyl-sn-glycerol 3-phosphate) by esterifying an acyl-group to the sn-2 position of the glycerol backbone. PA is then transferred to the inner mitochondrial membrane to continue cardiolipin synthesis. Fourth, magnesium-dependent phosphatidate cytidylyltransferase catalyzes the conversion of PA into CDP-diacylglycerol. Fifth, CDP-diacylglycerol--glycerol-3-phosphate 3-phosphatidyltransferase synthesizes phosphatidylglycerophosphate (PGP). Sixth, phosphatidylglycerophosphatase and protein-tyrosine phosphatase dephosphorylates PGP to form phosphatidylglycerol (PG). Last, cardiolipin synthase catalyzes the synthesis of cardiolipin by transferring a phosphatidyl group from a second CDP-diacylglycerol to PG. It requires a divalent metal cation cofactor.